Results_151006_Anaerobic_0.25_iMM904_NADcorrected_1127_FTHFLm_g_m_n_c (tlawrence3/Tasmanian-Devil): Glycine and Serine Metabolism
Organism: Saccharomyces cerevisiae S288C
5 reactions and 6 genes.
The model file names no subsystems; reactions are grouped by the subsystem or pathway that their identifiers have in BiGG, VMH, KEGG or MetaCyc, so a group may be only a fragment of its pathway.

- L Aspartate 4 semialdehyde -> L_Homoserine in the cytosol. Homoserine dehydrogenase  NADH   irreversible (EC 1.1.1.3), encoded by HOM6.
- 3 Phospho D glycerate -> 3_Phosphohydroxypyruvate in the cytosol. Phosphoglycerate dehydrogenase (EC 1.1.1.95), encoded by SER3 or SER33.
- 3_Phosphohydroxypyruvate + L_Glutamate -> 2_Oxoglutarate + O Phospho L serine in the cytosol. Phosphoserine transaminase (EC 2.6.1.52), encoded by SER1.
- O Phospho L serine -> L_Serine in the cytosol. Phosphoserine phosphatase (L-serine) (EC 3.1.3.3), encoded by SER2.
- L_Serine + 5 6 7 8 Tetrahydrofolate <-> Glycine + 5 10 Methylenetetrahydrofolate in the cytosol. Glycine hydroxymethyltransferase, reversible (EC 2.1.2.1), encoded by SHM2.

Genes: SHM2, HOM6, SER3, SER33, SER1, SER2